Glyoxylate and dicarboxylate metabolism in an organism or community that the file does not name
Subsystem of Pseudomonas_SEED_model (davidarturolr/BCOM4102), a genome-scale metabolic model of an organism or community that the file does not name. It holds 19 reactions and 30 genes.
The model file names no subsystems; reactions are grouped by the subsystem or pathway that their identifiers have in BiGG, VMH, KEGG or MetaCyc, so a group may be only a fragment of its pathway.

1. N,N-Dimethylformamide amidohydrolase (rxn01817_c0), EC 3.5.1.56
   H2O + DMF <-> Formate + (CH3)2NH  (cytosol_0)
   Genes: fig|6666666.757260.peg.1866 or fig|6666666.757260.peg.3030

2. Formate:NAD+ oxidoreductase (rxn00371_c0), EC 1.17.1.9, 1.2.1.2
   NAD + Formate -> NADH + CO2  (cytosol_0)
   Genes: fig|6666666.757260.peg.3084 or fig|6666666.757260.peg.3090 or fig|6666666.757260.peg.5863

3. N-Formyl-L-methionylaminoacyl-tRNA amidohydrolase (rxn06631_c0), EC 3.5.1.27
   H2O + N-Formyl-L-methionylaminoacyl-tRNA <-> Formate + H+ + L-Methionylaminoacyl-tRNA  (cytosol_0)
   Genes: fig|6666666.757260.peg.4979

4. Glycerate NAD plus oxidoreductase (rxn01280_c0), EC 1.1.1.60
   NAD + Glycerate <-> NADH + H+ + Tartronate semialdehyde  (cytosol_0)
   Genes: fig|6666666.757260.peg.1006 or fig|6666666.757260.peg.1006

5. hydroxypyruvate aldose ketose isomerase (rxn01015_c0), EC 5.3.1.22
   Hydroxypyruvate <-> Tartronate semialdehyde  (cytosol_0)
   Genes: fig|6666666.757260.peg.1007

6. Glycerate NADP plus oxidoreductase (rxn01281_c0), EC 1.1.1.60
   NADP + Glycerate <-> NADPH + H+ + Tartronate semialdehyde  (cytosol_0)
   Genes: fig|6666666.757260.peg.1006 or fig|6666666.757260.peg.1006

7. isocitrate glyoxylate lyase succinate forming (rxn00336_c0), EC 4.1.3.1
   Isocitrate <-> Succinate + Glyoxalate  (cytosol_0)
   Genes: fig|6666666.757260.peg.3272

8. Glycolate:NADP+ oxidoreductase (rxn00324_c0), EC 1.1.1.26, 1.1.1.79
   NADP + Glycolate <-> NADPH + Glyoxalate + H+  (cytosol_0)
   Genes: fig|6666666.757260.peg.278 and fig|6666666.757260.peg.278

9. Glycolate:NAD+ oxidoreductase (rxn00512_c0), EC 1.1.1.26, 1.1.1.29, 1.1.99.14
   NAD + Glycolate <-> NADH + Glyoxalate + H+  (cytosol_0)
   Genes: (fig|6666666.757260.peg.278 and fig|6666666.757260.peg.278) or fig|6666666.757260.peg.278 or fig|6666666.757260.peg.4446

10. glyoxylate carboxy lyase dimerizing tartronate semialdehyde forming (rxn00010_c0), EC 4.1.1.47
   2 Glyoxalate + H+ -> CO2 + Tartronate semialdehyde  (cytosol_0)
   Genes: fig|6666666.757260.peg.1008

11. 4 hydroxy 2 oxoglutarate glyoxylate lyase pyruvate forming (rxn00328_c0), EC 4.1.3.16, 4.1.3.42
   4-Hydroxy-2-oxoglutarate <-> Pyruvate + Glyoxalate  (cytosol_0)
   Genes: (fig|6666666.757260.peg.4027 and fig|6666666.757260.peg.4027) or fig|6666666.757260.peg.4027

12. rxn03440 (rxn03440_c0), EC 4.2.1.148
   L-erythro-3-Methylmalyl-CoA <-> H2O + Mesaconyl-CoA  (cytosol_0)
   Genes: fig|6666666.757260.peg.5860 or fig|6666666.757260.peg.4124 or fig|6666666.757260.peg.1148 or fig|6666666.757260.peg.786 or fig|6666666.757260.peg.1266 or fig|6666666.757260.peg.3452 or fig|6666666.757260.peg.2331

13. Oxalate:CoA ligase (AMP-forming) (rxn01135_c0), EC 6.2.1.8
   ATP + CoA + Oxalate <-> PPi + AMP + Oxalyl-CoA  (cytosol_0)
   Genes: fig|6666666.757260.peg.3849

14. 10-Formyltetrahydrofolate amidohydrolase (rxn00691_c0), EC 3.5.1.10
   H2O + 10-Formyltetrahydrofolate -> Formate + H+ + Tetrahydrofolate  (cytosol_0)
   Genes: fig|6666666.757260.peg.4112 or fig|6666666.757260.peg.5033

15. glycine synthase (rxn00908_c0), EC 1.4.4.2, 1.8.1.4, 2.1.2.10
   NAD + Glycine + Tetrahydrofolate <-> NADH + CO2 + NH3 + 5-10-Methylenetetrahydrofolate  (cytosol_0)
   Genes: fig|6666666.757260.peg.3862

16. L-Glutamate:ferredoxin oxidoreductase (transaminating) (rxn12822_c0), EC 1.4.7.1
   2 L-Glutamate + 2 Oxidizedferredoxin <-> 2-Oxoglutarate + L-Glutamine + 2 H+ + 2 Reducedferredoxin  (cytosol_0)
   Genes: fig|6666666.757260.peg.4228

17. 2-Phosphoglycolate phosphohydrolase (rxn00980_c0), EC 3.1.3.18
   H2O + 2-Phosphoglycolate -> Phosphate + Glycolate  (cytosol_0)
   Genes: fig|6666666.757260.peg.5606 or fig|6666666.757260.peg.4940

18. Glycolate oxygen 2 oxidoreductase (rxn00333_c0), EC 1.1.3.15
   O2 + Glycolate -> H2O2 + Glyoxalate  (cytosol_0)
   Genes: unknown gene and fig|6666666.757260.peg.1558

19. hydroxypyruvate carboxy lyase glycolaldehyde forming (rxn01014_c0), EC 4.1.1.40
   H+ + Hydroxypyruvate <-> CO2 + Glycolaldehyde  (cytosol_0)
   Genes: fig|6666666.757260.peg.163 or fig|6666666.757260.peg.632

Genes: fig|6666666.757260.peg.1866, fig|6666666.757260.peg.3030, fig|6666666.757260.peg.1006, fig|6666666.757260.peg.3272, fig|6666666.757260.peg.5860, fig|6666666.757260.peg.4124, fig|6666666.757260.peg.1148, fig|6666666.757260.peg.786, fig|6666666.757260.peg.1266, fig|6666666.757260.peg.3452, fig|6666666.757260.peg.2331, fig|6666666.757260.peg.278, fig|6666666.757260.peg.1007, fig|6666666.757260.peg.4446, fig|6666666.757260.peg.3849, fig|6666666.757260.peg.3862, fig|6666666.757260.peg.1008, fig|6666666.757260.peg.1558, fig|6666666.757260.peg.4027, fig|6666666.757260.peg.4112, fig|6666666.757260.peg.5033, fig|6666666.757260.peg.4228, fig|6666666.757260.peg.3084, fig|6666666.757260.peg.3090, fig|6666666.757260.peg.5863, fig|6666666.757260.peg.5606, fig|6666666.757260.peg.4940, fig|6666666.757260.peg.4979, fig|6666666.757260.peg.163, fig|6666666.757260.peg.632